A KEGG organism pathway
Organism: Vibrio cholerae O1 El Tor MS6 (Prokaryotes > Bacteria > other Gammaproteobacteria > Vibrio)
The steps and any description are KEGG's general ones. This genome's genes are matched to them by orthology.

Reactions:
* L-Tryptophan => Indole. L-Tryptophan + H2O <=> Indole + Pyruvate + Ammonia (R00673, EC 4.1.99.1). Catalysed by tryptophanase: MS6_A0141.
* 3-Hydroxyanthranilate => Cinnavalininate. 2 3-Hydroxyanthranilate + 4 Oxygen <=> Cinnavalininate + 2 Superoxide + 2 Hydrogen peroxide + 2 H+ (R02670, EC 1.11.1.21, 1.11.1.6). Catalysed by catalase: MS6_1368; catalase-peroxidase: MS6_1345.
* 2-Oxoadipate => Glutaryl-CoA. 2-Oxoadipate + CoA + NAD+ <=> Glutaryl-CoA + CO2 + NADH + H+ (R01933, EC 1.2.1.-). Catalysed by dihydrolipoyl dehydrogenase: MS6_2142, MS6_2359; 2-oxoglutarate dehydrogenase E2 component (dihydrolipoamide succinyltransferase): MS6_1846.
* Crotonoyl-CoA => (S)-3-Hydroxybutanoyl-CoA. (S)-3-Hydroxybutanoyl-CoA <=> Crotonoyl-CoA + H2O (R03026, EC 4.2.1.17). Catalysed by 3-hydroxyacyl-CoA dehydrogenase / enoyl-CoA hydratase / 3-hydroxybutyryl-CoA epimerase: MS6_0839; 3-hydroxyacyl-CoA dehydrogenase / enoyl-CoA hydratase / 3-hydroxybutyryl-CoA epimerase / enoyl-CoA isomerase: MS6_0027.
* (S)-3-Hydroxybutanoyl-CoA => Acetoacetyl-CoA. (S)-3-Hydroxybutanoyl-CoA + NAD+ <=> Acetoacetyl-CoA + NADH + H+ (R01975, EC 1.1.1.35). Catalysed by 3-hydroxyacyl-CoA dehydrogenase / enoyl-CoA hydratase / 3-hydroxybutyryl-CoA epimerase: MS6_0839; 3-hydroxyacyl-CoA dehydrogenase / enoyl-CoA hydratase / 3-hydroxybutyryl-CoA epimerase / enoyl-CoA isomerase: MS6_0027.
* Acetoacetyl-CoA => Acetyl-CoA. 2 Acetyl-CoA <=> CoA + Acetoacetyl-CoA (R00238, EC 2.3.1.9). Catalysed by acetyl-CoA C-acetyltransferase: MS6_A0737.

The pathway described above: Tryptophan metabolism - Vibrio cholerae O1 El Tor MS6
KEGG pathway vcs00380
Class: Metabolism > Amino acid metabolism
